Lactobacillus plantarum strain FlyG9.2.5 (Tjmoutinho/Lactobacillus): genome-scale metabolic model of Lactiplantibacillus plantarum
File 1590.611.xml in the GitHub repository Tjmoutinho/Lactobacillus.

The model has 1139 reactions, 1189 metabolites and 699 genes. Metabolites by compartment: cytosol 1087, extracellular 102.
The model file names no subsystems; reactions are grouped by the subsystem or pathway that their identifiers have in BiGG, VMH, KEGG or MetaCyc, so a group may be only a fragment of its pathway.

Subsystems (reactions, genes):
- Reactions with no subsystem: 288, 257
- Transport: 107, 120
- Exchange and demand reactions: 103, 0
- Purine metabolism: 46, 42
- Pyrimidine metabolism: 42, 42
- Glycolysis / Gluconeogenesis: 22, 45
- Arginine and proline metabolism: 21, 18
- Glycine, serine and threonine metabolism: 21, 29
- Fatty acid biosynthesis: 18, 5
- Porphyrin and chlorophyll metabolism: 18, 5
- Cysteine and methionine metabolism: 17, 21
- Galactose metabolism: 16, 21
- Phenylalanine, tyrosine and tryptophan biosynthesis: 16, 15
- Pentose phosphate pathway: 16, 22
- Histidine metabolism: 15, 17
- Amino sugar and nucleotide sugar metabolism: 15, 18
- Alanine, aspartate and glutamate metabolism: 14, 21
- Pentose and glucuronate interconversions: 13, 18
- Pantothenate and CoA biosynthesis: 11, 9
- One carbon pool by folate: 11, 8
- Folate biosynthesis: 10, 9
- Starch and sucrose metabolism: 10, 17
- Glycerophospholipid metabolism: 10, 11
- Biosynthesis of unsaturated fatty acids: 10, 1
- Terpenoid backbone biosynthesis: 9, 12
- Pyruvate metabolism: 9, 19
- Fructose and mannose metabolism: 9, 11
- Propanoate metabolism: 8, 16
- Riboflavin metabolism: 8, 6
- Thiamine metabolism: 8, 8
- Glyoxylate and dicarboxylate metabolism: 8, 7
- Nicotinate and nicotinamide metabolism: 8, 9
- Peptidoglycan biosynthesis: 7, 6
- Streptomycin biosynthesis: 7, 10
- Lysine biosynthesis: 7, 4
- Vitamin B6 metabolism: 7, 5
- Naphthalene degradation: 7, 6
- Ubiquinone and other terpenoid-quinone biosynthesis: 7, 8
- Primary bile acid biosynthesis: 6, 5
- Anthocyanin biosynthesis: 6, 1
- Glutathione metabolism: 5, 5
- Sphingolipid metabolism: 5, 4
- beta-Alanine metabolism: 4, 4
- Atrazine degradation: 4, 3
- Steroid biosynthesis: 4, 2
- Retinol metabolism: 4, 6
- Carbon fixation in photosynthetic organisms: 4, 7
- Glycerolipid metabolism: 4, 10
- Methane metabolism: 3, 5
- Phenylalanine metabolism: 3, 4
- Phosphonate and phosphinate metabolism: 3, 4
- Taurine and hypotaurine metabolism: 3, 6
- Geraniol degradation: 3, 1
- Lysine degradation: 3, 2
- Aminobenzoate degradation: 3, 2
- Valine, leucine and isoleucine degradation: 3, 1
- superpathway of chorismate metabolism: 3, 3
- Drug metabolism - cytochrome P450: 3, 5
- Tryptophan metabolism: 3, 2
- D-Glutamine and D-glutamate metabolism: 3, 3
- Limonene and pinene degradation: 2, 1
- Ascorbate and aldarate metabolism: 2, 4
- Inositol phosphate metabolism: 2, 1
- Arachidonic acid metabolism: 2, 1
- Ether lipid metabolism: 2, 1
- Polycyclic aromatic hydrocarbon degradation: 2, 1
- Chloroalkane and chloroalkene degradation: 2, 5
- Fatty Acid Degradation: 2, 5
- D-Alanine metabolism: 2, 2
- Carotenoid biosynthesis: 2, 2
- Glycosphingolipid biosynthesis - ganglio series: 2, 2
- Benzoate degradation: 2, 1
- Zeatin biosynthesis: 2, 1
- Drug metabolism - other enzymes: 2, 3
- Tyrosine metabolism: 2, 10
- Biosynthesis of siderophore group nonribosomal peptides: 1, 1
- S-adenosyl-L-methionine cycle I: 1, 1
- superpathway of purines degradation in plants: 1, 1
- homospermidine biosynthesis: 1, 1
- (aminomethyl)phosphonate degradation: 1, 1
- Tropane, piperidine and pyridine alkaloid biosynthesis: 1, 1
- 2-deoxy-D-glucose 6-phosphate degradation: 1, 1
- pyruvate fermentation to opines: 1, 1
- L-proline biosynthesis II (from arginine): 1, 4
- poly(ribitol phosphate) wall teichoic acid biosynthesis I (B. subtilis): 1, 1
- fructan biosynthesis: 1, 2
- glycerol degradation I: 1, 5
- citrate lyase activation: 1, 1
- Clavulanic acid biosynthesis: 1, 3
- Synthesis and degradation of ketone bodies: 1, 1
- Lipoic acid metabolism: 1, 2
- succinoglycan biosynthesis: 1, 3
- Flavone and flavonol biosynthesis: 1, 2
- Butanoate metabolism: 1, 1
- rubber biosynthesis: 1, 1
- Nitrogen metabolism: 1, 1
- sophoraflavanone G biosynthesis: 1, 1
- galactitol degradation: 1, 1
- glycerol degradation V: 1, 4
- heterolactic fermentation: 1, 2
- ATP biosynthesis: 1, 4
- Citrate cycle (TCA cycle): 1, 1
- Lipopolysaccharide biosynthesis: 1, 1
- superpathway of methylglyoxal degradation: 1, 2
- aerobic respiration I (cytochrome c): 1, 1
- dibenzothiophene desulfurization: 1, 4
- lactose degradation II: 1, 1
- Cyanoamino acid metabolism: 1, 1
- ophiobolin F biosynthesis: 1, 2
- Fatty acid elongation: 1, 1
- Metabolism of xenobiotics by cytochrome P450: 1, 5
- L-methionine salvage from L-homocysteine: 1, 1
- L-lysine biosynthesis V: 1, 1
- Sesquiterpenoid and triterpenoid biosynthesis: 1, 1
- Styrene degradation: 1, 1
- C5-Branched dibasic acid metabolism: 1, 1
- sedoheptulose bisphosphate bypass: 1, 3
- pentose phosphate pathway (oxidative branch) I: 1, 1
- superpathway of pentose and pentitol degradation: 1, 1
- L-leucine degradation I: 1, 0
- enterobacterial common antigen biosynthesis: 1, 0
- L-isoleucine degradation I: 1, 0
- superpathway of ergosterol biosynthesis I: 1, 0

Biomass reaction GramPositiveBiomass auto biomass: 41.2914 ATP + 0.00793966 NAD + 0.00793966 NADP + 0.00793966 CoA + 0.00793966 FAD + 0.00793966 Pyridoxal phosphate + 0.00793966 S-Adenosyl-L-methionine + 0.261005 L-Glutamate + 0.00793966 Heme + 0.00793966 Mn2+ + 0.409331 Glycine + 0.00793966 Zn2+ + 0.267561 L-Alanine + 0.0424026 GTP + 0.323695 L-Lysine + 0.148326 L-Aspartate + 0.00793966 GSH + 0.00793966 Sulfate + 0.193398 L-Arginine + 0.0261242 CTP + 0.261005 L-Glutamine + 0.216753 L-Serine + 0.00793966 TPP + 0.00793966 Cu2+ + 0.113498 L-Methionine + 0.0282247 UTP + 0.00793966 Ca2+ + 0.0544956 L-Tryptophan + 0.176189 L-Phenylalanine + 41.257 H+ + 0.11104 L-Tyrosine + 0.056954 L-Cysteine + 0.00793966 Tetrahydrofolate + 0.00793966 Cl- + 0.34746 L-Leucine + 0.0149236 dATP + 0.00793966 Putrescine + 0.0819482 L-Histidine + 0.161028 L-Proline + 0.148326 L-Asparagine + 0.00793966 Co2+ + 0.307716 L-Valine + 0.186842 L-Threonine + 0.00793966 Calomide + 0.00793966 10-Formyltetrahydrofolate + 0.00793966 K+ + 0.00793966 Riboflavin + 0.0119513 dGTP + 0.00793966 Mg + 0.00793966 Spermidine + 0.270429 L-Isoleucine + 0.00793966 5-Methyltetrahydrofolate + 0.0119513 dCTP + 0.0149236 TTP + 0.00793966 Siroheme + 0.00180606 Bactoprenyl diphosphate + 0.00793966 Fe2+ + 0.00793966 fe3 + 0.00180606 tcam + 0.00793966 ACP + 0.00793966 2-Demethylmenaquinone 8 + 0.00793966 Menaquinone 8 + 0.00858713 phosphatidylethanolamine dioctadecanoyl + 0.00858713 Phosphatidylglycerol dioctadecanoyl + 0.00793966 Ubiquinone-8 + 0.00180606 Peptidoglycan polymer (n subunits) + 0.00180606 glycerol teichoic acid (n=45), linked, unsubstituted + 0.00180606 glycerol teichoic acid (n=45), linked, D-ala substituted + 0.00180606 glycerol teichoic acid (n=45), linked, glucose substituted + 0.00858713 Diisoheptadecanoylphosphatidylethanolamine + 0.00858713 Dianteisoheptadecanoylphosphatidylethanolamine + 0.00858713 Diisoheptadecanoylphosphatidylglycerol + 0.00858713 Dianteisoheptadecanoylphosphatidylglycerol + 0.00180606 Stearoyllipoteichoic acid (n=24), linked, unsubstituted + 0.00180606 Isoheptadecanoyllipoteichoic acid (n=24), linked, unsubstituted + 0.00180606 Anteisoheptadecanoyllipoteichoic acid (n=24), linked, unsubstituted + 0.00180606 Stearoyllipoteichoic acid (n=24), linked, glucose substituted + 0.00180606 Isoheptadecanoyllipoteichoic acid (n=24), linked, glucose substituted + 0.00180606 Anteisoheptadecanoyllipoteichoic acid (n=24), linked, glucose substituted + 0.00180606 Stearoyllipoteichoic acid (n=24), linked, N-acetyl-D-glucosamine + 0.00180606 Isoheptadecanoyllipoteichoic acid (n=24), linked, N-acetyl-D-glucosamine + 0.00180606 Anteisoheptadecanoyllipoteichoic acid (n=24), linked, N-acetyl-D-glucosamine + 0.00180606 Stearoyllipoteichoic acid (n=24), linked, D-alanine substituted + 0.00180606 Isoheptadecanoyllipoteichoic acid (n=24), linked, D-alanine substituted + 0.00180606 Anteisoheptadecanoyllipoteichoic acid (n=24), linked, D-alanine substituted + 0.00858713 Stearoylcardiolipin (B. subtilis) + 0.00858713 Isoheptadecanoylcardiolipin (B. subtilis) + 0.00858713 Anteisoheptadecanoylcardiolipin (B. subtilis) + Protein biosynthesis + DNA replication + RNA transcription => 45.354 H2O + 41.257 ADP + 41.2491 Phosphate + 0.184896 PPi + 0.00793966 Dimethylbenzimidazole + 0.00793966 Cobinamide + Biomass + 0.00793966 apo-ACP + 0.00722423 Peptidoglycan polymer (n-1 subunits)